Pathway: Biosynthesis of cofactors - Antennarius striatus (striated frogfish)
KEGG pathway astr01240
Organism: Antennarius striatus (striated frogfish) (Eukaryotes > Animals > Fishes > other Teleostei)
The steps and any description are KEGG's general ones. This genome's genes are matched to them by orthology.
Class: Pathway map

NAD biosynthesis, tryptophan => quinolinate => NAD (module M00912, complete in this genome):
Step 1: L-Tryptophan => L-Formylkynurenine. L-Tryptophan + Oxygen <=> L-Formylkynurenine (R00678, EC 1.13.11.11, 1.13.11.52). Catalysed by tryptophan 2,3-dioxygenase: tdo2a (137602990); indoleamine 2,3-dioxygenase: 137592567, 137592645, 137592729, 137604237.
Step 2: L-Formylkynurenine => L-Kynurenine. L-Formylkynurenine + H2O <=> Formate + L-Kynurenine (R01959, EC 3.5.1.9). Catalysed by arylformamidase: afmid (137599729).
Step 3: L-Kynurenine => 3-Hydroxy-L-kynurenine. L-Kynurenine + Oxygen + NADPH + H+ <=> 3-Hydroxy-L-kynurenine + NADP+ + H2O (R01960, EC 1.14.13.9). Catalysed by kynurenine 3-monooxygenase: kmo (137603285).
Step 4: 3-Hydroxy-L-kynurenine => 3-Hydroxyanthranilate. 3-Hydroxy-L-kynurenine + H2O <=> 3-Hydroxyanthranilate + L-Alanine (R02668, EC 3.7.1.3). Catalysed by kynureninase: kynu (137591561).
Step 5: 3-Hydroxyanthranilate => 2-Amino-3-carboxymuconate semialdehyde. 3-Hydroxyanthranilate + Oxygen <=> 2-Amino-3-carboxymuconate semialdehyde (R02665, EC 1.13.11.6). Catalysed by 3-hydroxyanthranilate 3,4-dioxygenase: haao (137603681).
Step 6: 2-Amino-3-carboxymuconate semialdehyde => Quinolinate. Quinolinate + H2O <=> 2-Amino-3-carboxymuconate semialdehyde (R04293). Non-enzymatic.
Step 7: Quinolinate => Nicotinate D-ribonucleotide. Nicotinate D-ribonucleotide + Diphosphate + CO2 <=> Quinolinate + 5-Phospho-alpha-D-ribose 1-diphosphate (R03348, EC 2.4.2.19). Catalysed by nicotinate-nucleotide pyrophosphorylase (carboxylating): 137600073.
Step 8: Nicotinate D-ribonucleotide => Deamino-NAD+. ATP + Nicotinate D-ribonucleotide <=> Diphosphate + Deamino-NAD+ (R03005, EC 2.7.7.1, 2.7.7.18). Catalysed by nicotinamide mononucleotide adenylyltransferase: nmnat1 (137588608), nmnat3 (137612085), nmnat2 (137612894).
Step 9: Deamino-NAD+ => NAD+. ATP + Deamino-NAD+ + L-Glutamine + H2O <=> AMP + Diphosphate + NAD+ + L-Glutamate (R00257, EC 6.3.5.1). Catalysed by NAD+ synthase (glutamine-hydrolysing): 137600061.

Ubiquinone biosynthesis, eukaryotes, 4-hydroxybenzoate + polyprenyl-PP => ubiquinone (module M00128, complete in this genome):
Step 1: 4-Hydroxybenzoate + all-trans-Polyprenyl diphosphate => 4-Hydroxy-3-polyprenylbenzoate. all-trans-Polyprenyl diphosphate + 4-Hydroxybenzoate <=> 4-Hydroxy-3-polyprenylbenzoate + Diphosphate (R05000, EC 2.5.1.39). Catalysed by 4-hydroxybenzoate polyprenyltransferase: coq2 (137592942).
Step 2: 4-Hydroxy-3-polyprenylbenzoate => 3,4-Dihydroxy-5-polyprenylbenzoate. 4-Hydroxy-3-polyprenylbenzoate + 2 Reduced [2Fe-2S] ferredoxin + Oxygen + 2 H+ <=> 3,4-Dihydroxy-5-polyprenylbenzoate + 2 Oxidized [2Fe-2S] ferredoxin + H2O (R08770, EC 1.14.15.45). Catalysed by 4-hydroxy-3-polyprenylbenzoate 5-hydroxylase / 2-methoxy-6-polyprenylphenol 4-hydroxylase: coq6 (137611434).
Step 3: 3,4-Dihydroxy-5-polyprenylbenzoate => 3-Methoxy-4-hydroxy-5-polyprenylbenzoate. 3,4-Dihydroxy-5-polyprenylbenzoate + S-Adenosyl-L-methionine <=> 3-Methoxy-4-hydroxy-5-polyprenylbenzoate + S-Adenosyl-L-homocysteine (R08771, EC 2.1.1.114). Catalysed by polyprenyldihydroxybenzoate methyltransferase / 3-demethylubiquinol 3-O-methyltransferase: coq3 (137609939).
Step 4: 3-Methoxy-4-hydroxy-5-polyprenylbenzoate => 2-Polyprenyl-6-methoxyphenol. 3-Methoxy-4-hydroxy-5-polyprenylbenzoate <=> 2-Polyprenyl-6-methoxyphenol + CO2 (R08772, EC 4.1.1.130). Catalysed by 4-hydroxy-3-methoxy-5-polyprenylbenzoate decarboxylase: coq4 (137608894).
Step 5: 2-Polyprenyl-6-methoxyphenol => 2-Methoxy-6-all-trans-polyprenyl-1,4-benzoquinol. 2-Polyprenyl-6-methoxyphenol + 2 Reduced [2Fe-2S] ferredoxin + Oxygen + 2 H+ <=> 2-Methoxy-6-all-trans-polyprenyl-1,4-benzoquinol + 2 Oxidized [2Fe-2S] ferredoxin + H2O (R13426, EC 1.14.15.46). Catalysed by 4-hydroxy-3-polyprenylbenzoate 5-hydroxylase / 2-methoxy-6-polyprenylphenol 4-hydroxylase: coq6.
Step 6: 2-Methoxy-6-all-trans-polyprenyl-1,4-benzoquinol => 5-Methoxy-2-methyl-3-(all-trans-polyprenyl)benzene-1,4-diol. S-Adenosyl-L-methionine + 2-Methoxy-6-all-trans-polyprenyl-1,4-benzoquinol <=> S-Adenosyl-L-homocysteine + 5-Methoxy-2-methyl-3-(all-trans-polyprenyl)benzene-1,4-diol (R09737, EC 2.1.1.201). Catalysed by 2-methoxy-6-polyprenyl-1,4-benzoquinol methylase: coq5 (137593217).
Step 7: 5-Methoxy-2-methyl-3-(all-trans-polyprenyl)benzene-1,4-diol => 2-Polyprenyl-3-methyl-6-methoxy-1,4-benzoquinone. Reaction R13456. No gene is listed for this step.
Step 8: 2-Polyprenyl-3-methyl-6-methoxy-1,4-benzoquinone => 2-Polyprenyl-3-methyl-5-hydroxy-6-methoxy-1,4-benzoquinone. 2-Polyprenyl-3-methyl-6-methoxy-1,4-benzoquinone + NADH + Oxygen <=> 2-Polyprenyl-3-methyl-5-hydroxy-6-methoxy-1,4-benzoquinone + NAD+ + H2O (R13408, EC 1.14.13.253). Catalysed by 3-demethoxyubiquinone 3-hydroxylase (NADH): coq7 (137600452).
Step 9: 2-Polyprenyl-3-methyl-5-hydroxy-6-methoxy-1,4-benzoquinone => Ubiquinone. 2-Polyprenyl-3-methyl-5-hydroxy-6-methoxy-1,4-benzoquinone + S-Adenosyl-L-methionine <=> Ubiquinone + S-Adenosyl-L-homocysteine (R08781, EC 2.1.1.64). Catalysed by polyprenyldihydroxybenzoate methyltransferase / 3-demethylubiquinol 3-O-methyltransferase: coq3.

Adenine ribonucleotide biosynthesis, IMP => ADP,ATP (module M00049, complete in this genome):
Step 1: IMP => N6-(1,2-Dicarboxyethyl)-AMP. GTP + IMP + L-Aspartate <=> GDP + Orthophosphate + N6-(1,2-Dicarboxyethyl)-AMP (R01135, EC 6.3.4.4). Catalysed by adenylosuccinate synthase: adss2 (137604136), adss2l (137605963), adss1 (137610790).
Step 2: N6-(1,2-Dicarboxyethyl)-AMP => AMP. N6-(1,2-Dicarboxyethyl)-AMP <=> Fumarate + AMP (R01083, EC 4.3.2.2). Catalysed by adenylosuccinate lyase: adsl (137609603).
Step 3: AMP => ADP. ATP + AMP <=> 2 ADP (R00127, EC 2.7.4.3). Catalysed by adenylate kinase: ak8 (137593079), ak4 (137598740), ak2 (137607795), ak1 (137608873), ak7b (137611089), ak5 (137612235), 137613303; adenylate kinase: ak6 (137592838); adenylate/nucleoside-diphosphate kinase: ak9 (137613878). Alternatively: Nucleoside triphosphate + AMP <=> NDP + ADP (R00333, EC 2.7.4.10). Catalysed by nucleoside-triphosphate--adenylate kinase: ak3 (137608351).
Step 4: ADP => ATP. ATP + NDP <=> ADP + Nucleoside triphosphate (R00331, EC 2.7.4.6). Catalysed by nucleoside-diphosphate kinase: 137588794, nme7 (137599508), nme3 (137609133), 137609842, nme4 (137610179), nme6 (137613390); adenylate/nucleoside-diphosphate kinase: ak9.

Pyrimidine ribonucleotide biosynthesis, UMP => UDP/UTP,CDP/CTP (module M00052, complete in this genome):
Step 1: UMP <=> UDP. ATP + UMP <=> ADP + UDP (R00158, EC 2.7.4.14). Catalysed by UMP-CMP kinase: cmpk1 (137612857); UMP-CMP kinase 2, mitochondrial: cmpk2 (137611069).
Step 2: UDP <=> UTP. ATP + UDP <=> ADP + UTP (R00156, EC 2.7.4.6). Catalysed by nucleoside-diphosphate kinase: 137588794, nme7, nme3, 137609842, nme4, nme6; adenylate/nucleoside-diphosphate kinase: ak9.
Step 3: UTP => CTP. ATP + UTP + Ammonia <=> ADP + Orthophosphate + CTP (R00571, EC 6.3.4.2). Catalysed by CTP synthase: 137601104, ctps1a (137607184). Alternatively: ATP + UTP + L-Glutamine + H2O <=> ADP + Orthophosphate + CTP + L-Glutamate (R00573, EC 6.3.4.2). Catalysed by CTP synthase: 137601104, ctps1a.
Step 4: CTP <=> CDP. ATP + CDP <=> ADP + CTP (R00570, EC 2.7.4.6). Catalysed by nucleoside-diphosphate kinase: 137588794, nme7, nme3, 137609842, nme4, nme6; adenylate/nucleoside-diphosphate kinase: ak9.

C1-unit interconversion, eukaryotes (module M00141, complete in this genome):
Step 1: Tetrahydrofolate => 5,10-Methylenetetrahydrofolate. 5,10-Methylenetetrahydrofolate + Glycine + H2O <=> Tetrahydrofolate + L-Serine (R00945, EC 2.1.2.1). Catalysed by glycine hydroxymethyltransferase: shmt2 (137594819), shmt1 (137609716).
Step 2: 5,10-Methylenetetrahydrofolate <=> 5,10-Methenyltetrahydrofolate. 5,10-Methylenetetrahydrofolate + NADP+ <=> 5,10-Methenyltetrahydrofolate + NADPH (R01220, EC 1.5.1.5). Catalysed by methylenetetrahydrofolate dehydrogenase (NADP+) / methenyltetrahydrofolate cyclohydrolase / formyltetrahydrofolate synthetase: mthfd1b (137610660). Alternatively: 5,10-Methylenetetrahydrofolate + NAD+ <=> 5,10-Methenyltetrahydrofolate + NADH (R01218, EC 1.5.1.15). Catalysed by methylenetetrahydrofolate dehydrogenase(NAD+) / 5,10-methenyltetrahydrofolate cyclohydrolase: mthfd2 (137592217), 137592434.
Step 3: 5,10-Methenyltetrahydrofolate <=> 10-Formyltetrahydrofolate. 5,10-Methenyltetrahydrofolate + H2O <=> 10-Formyltetrahydrofolate + H+ (R01655, EC 3.5.4.9). Catalysed by methylenetetrahydrofolate dehydrogenase (NADP+) / methenyltetrahydrofolate cyclohydrolase / formyltetrahydrofolate synthetase: mthfd1b; methylenetetrahydrofolate dehydrogenase(NAD+) / 5,10-methenyltetrahydrofolate cyclohydrolase: mthfd2, 137592434.
Step 4: 10-Formyltetrahydrofolate => Tetrahydrofolate. Tetrahydrofolate + Formate + ATP <=> ADP + Orthophosphate + 10-Formyltetrahydrofolate (R00943, EC 6.3.4.3). Catalysed by methylenetetrahydrofolate dehydrogenase (NADP+) / methenyltetrahydrofolate cyclohydrolase / formyltetrahydrofolate synthetase: mthfd1b; monofunctional C1-tetrahydrofolate synthase, mitochondrial: mthfd1l (137613480).

Coenzyme A biosynthesis, pantothenate => CoA (module M00120, complete in this genome):
Step 1: Pantothenate => D-4'-Phosphopantothenate. ATP + Pantothenate <=> ADP + D-4'-Phosphopantothenate (R03018, EC 2.7.1.33). Catalysed by type II pantothenate kinase: pank1a (137604188), pank2 (137610834).
Step 2: D-4'-Phosphopantothenate => (R)-4'-Phosphopantothenoyl-L-cysteine. ATP + D-4'-Phosphopantothenate + L-Cysteine <=> AMP + Diphosphate + (R)-4'-Phosphopantothenoyl-L-cysteine (R04230, EC 6.3.2.51). Catalysed by phosphopantothenate---cysteine ligase (ATP): ppcs (137595065).
Step 3: (R)-4'-Phosphopantothenoyl-L-cysteine => Pantetheine 4'-phosphate. (R)-4'-Phosphopantothenoyl-L-cysteine <=> Pantetheine 4'-phosphate + CO2 (R03269, EC 4.1.1.36). Catalysed by phosphopantothenoylcysteine decarboxylase: ppcdc (137593806).
Step 4: Pantetheine 4'-phosphate => Dephospho-CoA. ATP + Pantetheine 4'-phosphate <=> Diphosphate + Dephospho-CoA (R03035, EC 2.7.7.3). Catalysed by phosphopantetheine adenylyltransferase / dephospho-CoA kinase: coasy (137588216).
Step 5: Dephospho-CoA => CoA. ATP + Dephospho-CoA <=> ADP + CoA (R00130, EC 2.7.1.24). Catalysed by dephospho-CoA kinase: dcakd (137588545); phosphopantetheine adenylyltransferase / dephospho-CoA kinase: coasy.

Molybdenum cofactor biosynthesis, GTP => molybdenum cofactor (module M00880, complete in this genome):
Step 1: GTP => (8S)-3',8-Cyclo-7,8-dihydroguanosine 5'-triphosphate. GTP + S-Adenosyl-L-methionine + Reduced acceptor <=> (8S)-3',8-Cyclo-7,8-dihydroguanosine 5'-triphosphate + 5'-Deoxyadenosine + L-Methionine + Acceptor (R09394, EC 4.1.99.22). Catalysed by GTP 3',8-cyclase / cyclic pyranopterin monophosphate synthase: mocs1 (137610875).
Step 2: (8S)-3',8-Cyclo-7,8-dihydroguanosine 5'-triphosphate => Precursor Z. (8S)-3',8-Cyclo-7,8-dihydroguanosine 5'-triphosphate + H2O <=> Precursor Z + Diphosphate (R11372, EC 4.6.1.17). Catalysed by GTP 3',8-cyclase / cyclic pyranopterin monophosphate synthase: mocs1.
Step 3: Precursor Z => Molybdopterin. Precursor Z + 2 Thiocarboxy-[sulfur-carrier protein] <=> Molybdopterin + 2 Sulfur-carrier protein (R09395, EC 2.8.1.12). Catalysed by molybdopterin synthase catalytic subunit: 137608426.
Step 4: Molybdopterin => Adenylated molybdopterin. ATP + Molybdopterin <=> Diphosphate + Adenylated molybdopterin (R09726, EC 2.7.7.75). Catalysed by gephyrin: 137611235, gphnb (137613186).
Step 5: Adenylated molybdopterin => Molybdoenzyme molybdenum cofactor. Adenylated molybdopterin + Molybdate <=> Molybdoenzyme molybdenum cofactor + AMP + H2O (R09735, EC 2.10.1.1). Catalysed by gephyrin: 137611235, gphnb.

Lipoic acid biosynthesis, animals and bacteria, octanoyl-ACP => dihydrolipoyl-H => dihydrolipoyl-E2 (module M00883, complete in this genome):
Step 1: Octanoyl-[acp] => [Glycine cleavage system H]-N6-octanoyl-L-lysine. Octanoyl-[acp] + Glycine cleavage system H <=> [Glycine cleavage system H]-N6-octanoyl-L-lysine + Acyl-carrier protein (R12428, EC 2.3.1.181). Catalysed by lipoyl(octanoyl) transferase 2: lipt2 (137596307).
Step 2: [Glycine cleavage system H]-N6-octanoyl-L-lysine => Dihydrolipoylprotein. [Glycine cleavage system H]-N6-octanoyl-L-lysine + [Fe-S] cluster scaffold protein carrying a [4Fe-4S]2+ cluster + 2 S-Adenosyl-L-methionine + 2 Reduced [2Fe-2S] ferredoxin + 8 H+ <=> Dihydrolipoylprotein + [Fe-S] cluster scaffold protein + 2 Hydrogen sulfide + 4 Fe2+ + 2 L-Methionine + 2 5'-Deoxyadenosine + 2 Oxidized [2Fe-2S] ferredoxin (R12424, EC 2.8.1.8). Catalysed by lipoyl synthase: lias (137600215).
Step 3: Dihydrolipoylprotein => Enzyme N6-(dihydrolipoyl)lysine. Dihydrolipoylprotein + Lipoyl-carrier protein E2 <=> Glycine cleavage system H + Enzyme N6-(dihydrolipoyl)lysine (R12432, EC 2.3.1.204). Catalysed by lipoyltransferase 1: lipt1 (137591462).

Glutathione biosynthesis, glutamate => glutathione (module M00118, complete in this genome):
Step 1: L-Glutamate => gamma-L-Glutamyl-L-cysteine. ATP + L-Glutamate + L-Cysteine <=> ADP + Orthophosphate + gamma-L-Glutamyl-L-cysteine (R00894, EC 6.3.2.2). Catalysed by glutamate---cysteine ligase catalytic subunit: gclc (137603772); glutamate---cysteine ligase regulatory subunit: gclm (137598705).
Step 2: gamma-L-Glutamyl-L-cysteine => Glutathione. ATP + gamma-L-Glutamyl-L-cysteine + Glycine <=> ADP + Orthophosphate + Glutathione (R00497, EC 6.3.2.3). Catalysed by glutathione synthase: 137602736, gss (137606493).

Heme biosynthesis, plants and bacteria, glutamate => heme (module M00121, partly present):
Step 1: L-Glutamate => L-Glutamyl-tRNA(Glu). tRNA(Glu) + L-Glutamate + ATP <=> L-Glutamyl-tRNA(Glu) + Diphosphate + AMP (R05578, EC 6.1.1.17). Catalysed by glutamyl-tRNA synthetase: ears2 (137599664); bifunctional glutamyl/prolyl-tRNA synthetase: eprs1 (137598688).
Step 2: L-Glutamyl-tRNA(Glu) => (S)-4-Amino-5-oxopentanoate. Reaction R04109. No gene is listed for this step.
Step 3: (S)-4-Amino-5-oxopentanoate => 5-Aminolevulinate. Reaction R02272. No gene is listed for this step.
Step 4: 5-Aminolevulinate => Porphobilinogen. 2 5-Aminolevulinate <=> Porphobilinogen + 2 H2O (R00036, EC 4.2.1.24). Catalysed by porphobilinogen synthase: alad (137608395).
Step 5: Porphobilinogen => Hydroxymethylbilane. 4 Porphobilinogen + H2O <=> Hydroxymethylbilane + 4 Ammonia (R00084, EC 2.5.1.61). Catalysed by hydroxymethylbilane synthase: 137596448.
Step 6: Hydroxymethylbilane => Uroporphyrinogen III. Reaction R03165. No gene is listed for this step.
Step 7: Uroporphyrinogen III => Coproporphyrinogen III. Uroporphyrinogen III <=> Coproporphyrinogen III + 4 CO2 (R03197, EC 4.1.1.37). Catalysed by uroporphyrinogen decarboxylase: urod (137611896).
Step 8: Coproporphyrinogen III => Protoporphyrinogen IX. Coproporphyrinogen III + Oxygen <=> Protoporphyrinogen IX + 2 CO2 + 2 H2O (R03220, EC 1.3.3.3). Catalysed by coproporphyrinogen III oxidase: cpox (137598761).
Step 9: Protoporphyrinogen IX => Protoporphyrin. Protoporphyrinogen IX + 3 Oxygen <=> Protoporphyrin + 3 Hydrogen peroxide (R03222, EC 1.3.3.4). Catalysed by protoporphyrinogen/coproporphyrinogen III oxidase: ppox (137607217).
Step 10: Protoporphyrin => Heme. Protoporphyrin + Fe2+ <=> Heme + 2 H+ (R00310, EC 4.98.1.1). Catalysed by protoporphyrin/coproporphyrin ferrochelatase: fech (137608552).

Ascorbate biosynthesis, animals, glucose-1P => ascorbate (module M00129, partly present):
Step 1: D-Glucose 1-phosphate => UDP-glucose. UTP + D-Glucose 1-phosphate <=> Diphosphate + UDP-glucose (R00289, EC 2.7.7.9). Catalysed by UTP--glucose-1-phosphate uridylyltransferase: 137600755, ugp2b (137603347).
Step 2: UDP-glucose => UDP-glucuronate. UDP-glucose + H2O + 2 NAD+ <=> UDP-glucuronate + 2 NADH + 2 H+ (R00286, EC 1.1.1.22). Catalysed by UDPglucose 6-dehydrogenase: ugdh (137600214).
Step 3: UDP-glucuronate => beta-D-Glucuronoside. UDP-glucuronate + ROH <=> UDP + beta-D-Glucuronoside (R01383, EC 2.4.1.17). Catalysed by glucuronosyltransferase: ugt5g1 (137590489), 137592205, 137592206, 137593089, 137593090, 137593581, 137594227, 137595016, 137604626, 137605308, 137605382, 137612539.
Step 4: beta-D-Glucuronoside => D-Glucuronate. H2O + beta-D-Glucuronoside <=> D-Glucuronate + Alcohol (R01478, EC 3.2.1.31). Catalysed by beta-glucuronidase: gusb (137605780).
Step 5: D-Glucuronate => L-Gulonate. L-Gulonate + NADP+ <=> D-Glucuronate + NADPH + H+ (R01481, EC 1.1.1.2). Catalysed by alcohol dehydrogenase (NADP+): akr1a1a (137592345), akr1a1b (137598422).
Step 6: L-Gulonate => L-Gulono-1,4-lactone. L-Gulono-1,4-lactone + H2O <=> L-Gulonate (R02933, EC 3.1.1.17). Catalysed by gluconolactonase: rgn (137591568).
Step 7: L-Gulono-1,4-lactone => Ascorbate. Reaction R03184 then R00647 or R10053. No gene is listed for this step.

De novo pyrimidine biosynthesis, glutamine (+ PRPP) => UMP (module M00051, partly present):
Step 1: L-Glutamine => Carbamoyl phosphate. 2 ATP + L-Glutamine + HCO3- + H2O <=> 2 ADP + Orthophosphate + L-Glutamate + Carbamoyl phosphate (R00575, EC 6.3.5.5). Catalysed by carbamoyl-phosphate synthase / aspartate carbamoyltransferase / dihydroorotase: cad (137613573).
Step 2: Carbamoyl phosphate => N-Carbamoyl-L-aspartate. Carbamoyl phosphate + L-Aspartate <=> Orthophosphate + N-Carbamoyl-L-aspartate (R01397, EC 2.1.3.2). Catalysed by carbamoyl-phosphate synthase / aspartate carbamoyltransferase / dihydroorotase: cad.
Step 3: N-Carbamoyl-L-aspartate => (S)-Dihydroorotate. (S)-Dihydroorotate + H2O <=> N-Carbamoyl-L-aspartate (R01993, EC 3.5.2.3). Catalysed by carbamoyl-phosphate synthase / aspartate carbamoyltransferase / dihydroorotase: cad.
Step 4: (S)-Dihydroorotate => Orotate. (S)-Dihydroorotate + Quinone <=> Orotate + Hydroquinone (R01868, EC 1.3.5.2). Catalysed by dihydroorotate dehydrogenase: dhodh (137596478).
Step 5: Orotate + 5-Phospho-alpha-D-ribose 1-diphosphate => Orotidine 5'-phosphate. Orotidine 5'-phosphate + Diphosphate <=> Orotate + 5-Phospho-alpha-D-ribose 1-diphosphate (R01870, EC 2.4.2.10). Catalysed by uridine monophosphate synthetase: umps (137605124).
Step 6: Orotidine 5'-phosphate => UMP. Orotidine 5'-phosphate <=> UMP + CO2 (R00965, EC 4.1.1.23). Catalysed by uridine monophosphate synthetase: umps.

NAD biosynthesis, aspartate => quinolinate => NAD (module M00115, partly present):
Step 1: L-Aspartate => Iminoaspartate. L-Aspartate + NAD+ <=> Iminoaspartate + NADH + H+ (R07410, EC 1.4.1.21). Catalysed by aspartate dehydrogenase: aspdh (137609493). Alternatively: L-Aspartate + NADP+ <=> Iminoaspartate + NADPH + H+ (R07407, EC 1.4.1.21). Catalysed by aspartate dehydrogenase: aspdh.
Step 2: Iminoaspartate => Quinolinate. Reaction R04292. No gene is listed for this step.
Step 3: Quinolinate => Nicotinate D-ribonucleotide. Reaction R03348 (137600073), as in step 7 of module M00912.
Step 4: Nicotinate D-ribonucleotide => Deamino-NAD+. Reaction R03005 (nmnat1, nmnat3, nmnat2), as in step 8 of module M00912.
Step 5: Deamino-NAD+ => NAD+. Reaction R00257 (137600061), as in step 9 of module M00912.

Heme biosynthesis, bacteria, glutamyl-tRNA => coproporphyrin III => heme (module M00926, partly present):
Step 1: L-Glutamyl-tRNA(Glu) => (S)-4-Amino-5-oxopentanoate. Reaction R04109. No gene is listed for this step.
Step 2: (S)-4-Amino-5-oxopentanoate => 5-Aminolevulinate. Reaction R02272. No gene is listed for this step.
Step 3: 5-Aminolevulinate => Porphobilinogen. Reaction R00036 (alad), as in step 4 of module M00121.
Step 4: Porphobilinogen => Hydroxymethylbilane. Reaction R00084 (137596448), as in step 5 of module M00121.
Step 5: Hydroxymethylbilane => Uroporphyrinogen III. Reaction R03165. No gene is listed for this step.
Step 6: Uroporphyrinogen III => Coproporphyrinogen III. Reaction R03197 (urod), as in step 7 of module M00121.
Step 7: Coproporphyrinogen III => Coproporphyrin III. Coproporphyrinogen III + 3 Oxygen <=> Coproporphyrin III + 3 Hydrogen peroxide (R04178, EC 1.3.3.15). Catalysed by protoporphyrinogen/coproporphyrinogen III oxidase: ppox.
Step 8: Coproporphyrin III => Fe-coproporphyrin III. Fe-coproporphyrin III + 2 H+ <=> Coproporphyrin III + Fe2+ (R11329, EC 4.99.1.9). Catalysed by protoporphyrin/coproporphyrin ferrochelatase: fech.
Step 9: Fe-coproporphyrin III => Heme. Reaction R11522. No gene is listed for this step.

Lipoic acid biosynthesis, plants and bacteria, octanoyl-ACP => dihydrolipoyl-E2/H (module M00881, partly present):
Step 1: Octanoyl-[acp] => [Lipoyl-carrier protein E2]-N6-octanoyl-L-lysine. Octanoyl-[acp] + Lipoyl-carrier protein E2 <=> [Lipoyl-carrier protein E2]-N6-octanoyl-L-lysine + Acyl-carrier protein (R12427, EC 2.3.1.181). Catalysed by lipoyltransferase 1: lipt1.
Step 2: [Lipoyl-carrier protein E2]-N6-octanoyl-L-lysine => Enzyme N6-(dihydrolipoyl)lysine. [Lipoyl-carrier protein E2]-N6-octanoyl-L-lysine + [Fe-S] cluster scaffold protein carrying a [4Fe-4S]2+ cluster + 2 S-Adenosyl-L-methionine + 2 Reduced [2Fe-2S] ferredoxin + 8 H+ <=> Enzyme N6-(dihydrolipoyl)lysine + [Fe-S] cluster scaffold protein + 2 Hydrogen sulfide + 4 Fe2+ + 2 L-Methionine + 2 5'-Deoxyadenosine + 2 Oxidized [2Fe-2S] ferredoxin (R12423, EC 2.8.1.8). Catalysed by lipoyl synthase: lias.
Step 3: From the substrate of step 1: Octanoyl-[acp] => [Glycine cleavage system H]-N6-octanoyl-L-lysine. Reaction R12428 (lipt2), as in step 1 of module M00883.
Step 4: [Glycine cleavage system H]-N6-octanoyl-L-lysine => Dihydrolipoylprotein. Reaction R12424 (lias), as in step 2 of module M00883.

Further reactions:
- Malonyl-[acp] methyl ester => 3-Ketoglutaryl-[acp] methyl ester. Malonyl-[acp] methyl ester + Malonyl-[acyl-carrier protein] <=> 3-Ketoglutaryl-[acp] methyl ester + CO2 + Acyl-carrier protein (R10115, EC 2.3.1.179). Catalysed by 3-oxoacyl-[acyl-carrier-protein] synthase II: oxsm (137607644).
- Glutaryl-[acp] methyl ester => 3-Ketopimeloyl-[acp] methyl ester. Glutaryl-[acp] methyl ester + Malonyl-[acyl-carrier protein] <=> 3-Ketopimeloyl-[acp] methyl ester + CO2 + Acyl-carrier protein (R10119, EC 2.3.1.179). Catalysed by 3-oxoacyl-[acyl-carrier-protein] synthase II: oxsm.
- Riboflavin => FMN. ATP + Riboflavin <=> ADP + FMN (R00549, EC 2.7.1.26). Catalysed by riboflavin kinase: rfk (137592318).
- FMN => FAD. ATP + FMN <=> Diphosphate + FAD (R00161, EC 2.7.7.2). Catalysed by FAD synthetase: flad1 (137601622).
- Cob(II)yrinate a,c diamide => Adenosyl cobyrinate a,c diamide. 2 ATP + 2 Cob(II)yrinate a,c diamide + [Reduced NADPH---hemoprotein reductase] <=> 2 Triphosphate + 2 Adenosyl cobyrinate a,c diamide + [Oxidized NADPH---hemoprotein reductase] (R12184, EC 2.5.1.17). Catalysed by cob(I)alamin adenosyltransferase: mmab (137592633).
- D-Fructose 6-phosphate => D-Mannose 6-phosphate. D-Mannose 6-phosphate <=> D-Fructose 6-phosphate (R00772, EC 5.3.1.8). Catalysed by mannose-6-phosphate isomerase: mpi (137593691).
- D-Mannose 6-phosphate <=> D-Mannose 1-phosphate (R01818, EC 5.4.2.8). Catalysed by phosphomannomutase: pmm2 (137600332), 137609990.
- D-Mannose 1-phosphate => GDP-mannose. GTP + D-Mannose 1-phosphate <=> Diphosphate + GDP-mannose (R00885, EC 2.7.7.13). Catalysed by mannose-1-phosphate guanylyltransferase: gmppaa (137604894), gmppb (137612262).
- Glycine => 5-Aminolevulinate. Succinyl-CoA + Glycine <=> 5-Aminolevulinate + CoA + CO2 (R00830, EC 2.3.1.37). Catalysed by 5-aminolevulinate synthase: alas1 (137595173), alas2 (137605672).
- Dihydropteroate => Dihydrofolate. ATP + Dihydropteroate + L-Glutamate <=> ADP + Orthophosphate + Dihydrofolate (R02237, EC 6.3.2.17). Catalysed by folylpolyglutamate synthase: 137608757, 137608806.
- Dihydrofolate <=> Tetrahydrofolate. Tetrahydrofolate + NAD+ <=> Dihydrofolate + NADH + H+ (R00936, EC 1.5.1.3). Catalysed by dihydrofolate reductase: dhfr (137592843), zgc:153031 (137594406).
- Dihydrofolate <=> Tetrahydrofolate. Tetrahydrofolate + NADP+ <=> Dihydrofolate + NADPH + H+ (R00939, EC 1.5.1.3). Catalysed by dihydrofolate reductase: dhfr, zgc:153031.
- 2-Oxo-3-hydroxy-4-phosphobutanoate <=> O-Phospho-4-hydroxy-L-threonine. O-Phospho-4-hydroxy-L-threonine + 2-Oxoglutarate <=> 2-Oxo-3-hydroxy-4-phosphobutanoate + L-Glutamate (R05085, EC 2.6.1.52). Catalysed by phosphoserine aminotransferase: psat1 (137593235).
- Pyridoxine phosphate => Pyridoxal phosphate. Pyridoxine phosphate + Oxygen <=> Hydrogen peroxide + Pyridoxal phosphate (R00278, EC 1.4.3.5). Catalysed by pyridoxamine 5'-phosphate oxidase: pnpo (137588281).
- Thiamin monophosphate => Thiamine. Thiamin monophosphate + H2O <=> Thiamine + Orthophosphate (R02135, EC 3.1.3.1). Catalysed by alkaline phosphatase: alpl (137595478), alp3 (137596877), alpi.1 (137598804), 137598981.
- Thiamine => Thiamin diphosphate. ATP + Thiamine <=> AMP + Thiamin diphosphate (R00619, EC 2.7.6.2). Catalysed by thiamine pyrophosphokinase: tpk1 (137587624).
- L-Valine <=> 3-Methyl-2-oxobutanoic acid. L-Valine + 2-Oxoglutarate <=> 3-Methyl-2-oxobutanoic acid + L-Glutamate (R01214, EC 2.6.1.42). Catalysed by branched-chain amino acid aminotransferase: bcat2 (137610268).
- 3-Aminopropanal => beta-Alanine. 3-Aminopropanal + NAD+ + H2O <=> beta-Alanine + NADH + H+ (R00904, EC 1.2.1.3). Catalysed by aldehyde dehydrogenase (NAD+): 137596300, 137596302, 137601559, aldh3a2b (137605976), aldh16a1 (137610343).
- 7,8-Dihydroneopterin 3'-triphosphate => 7,8-Dihydroneopterin. 7,8-Dihydroneopterin 3'-triphosphate + 3 H2O <=> 7,8-Dihydroneopterin + 3 Orthophosphate (R04620, EC 3.1.3.1). Catalysed by alkaline phosphatase: alpl, alp3, alpi.1, 137598981.
- Phylloquinol => Vitamin K1 epoxide. Gla protein + Vitamin K1 epoxide + H2O <=> Gla protein precursor + Phylloquinol + CO2 + Oxygen (R05144, EC 4.1.1.90). Catalysed by vitamin K-dependent gamma-carboxylase: ggcx (137608296).
- Vitamin K1 epoxide => Phylloquinone. Phylloquinone + Oxidized dithiothreitol + H2O <=> Vitamin K1 epoxide + Dithiothreitol (R03511, EC 1.17.4.4). Catalysed by vitamin-K-epoxide reductase (warfarin-sensitive): vkorc1 (137588781), vkorc1l1 (137605781).
- Phylloquinone => Phylloquinol. Phylloquinone + NADH + H+ <=> Phylloquinol + NAD+ (R03816, EC 1.6.5.2). Catalysed by NAD(P)H dehydrogenase (quinone): nqo1 (137596709), 137604582.
- Heme => Heme O. Heme + H2O + trans,trans-Farnesyl diphosphate <=> Heme O + Diphosphate (R07411, EC 2.5.1.141). Catalysed by heme o synthase: cox10 (137588435).
- Heme O => Heme A. Heme O + H2O + 2 Acceptor <=> Heme A + 2 Reduced acceptor (R07412, EC 1.17.99.9). Catalysed by heme a synthase: cox15 (137603835).
- GTP => 7,8-Dihydroneopterin 3'-triphosphate. GTP + H2O <=> 7,8-Dihydroneopterin 3'-triphosphate + Formate (R00424, EC 3.5.4.16). Catalysed by GTP cyclohydrolase IA: gch2 (137588510).
- 7,8-Dihydroneopterin 3'-triphosphate => 6-Pyruvoyltetrahydropterin. 7,8-Dihydroneopterin 3'-triphosphate <=> 6-Pyruvoyltetrahydropterin + Triphosphate (R04286, EC 4.2.3.12). Catalysed by 6-pyruvoyltetrahydropterin/6-carboxytetrahydropterin synthase: pts (137588459).
- 6-Pyruvoyltetrahydropterin => Tetrahydrobiopterin. Tetrahydrobiopterin + 2 NADP+ <=> 6-Pyruvoyltetrahydropterin + 2 NADPH + 2 H+ (R08208, EC 1.1.1.153). Catalysed by sepiapterin reductase: 137608428.
- Menaquinol => 2,3-Epoxymenaquinone. 2,3-Epoxymenaquinone + Gla protein + H2O <=> Menaquinol + Gla protein precursor + CO2 + Oxygen (R09991, EC 4.1.1.90). Catalysed by vitamin K-dependent gamma-carboxylase: ggcx.
- 2,3-Epoxymenaquinone => Menaquinone. 2,3-Epoxymenaquinone + Dithiothreitol <=> Menaquinone + Oxidized dithiothreitol + H2O (R09992, EC 1.17.4.4). Catalysed by vitamin-K-epoxide reductase (warfarin-sensitive): vkorc1, vkorc1l1.
- Menaquinone => Menaquinol. Menaquinone + H+ + NADH <=> Menaquinol + NAD+ (R02964, EC 1.6.5.2). Catalysed by NAD(P)H dehydrogenase (quinone): nqo1, 137604582.
- NAD+ => NADP+. ATP + NAD+ <=> ADP + NADP+ (R00104, EC 2.7.1.23). Catalysed by NAD+ kinase: nadk2 (137608596), nadkb (137612045), nadka (137613884).
- Dihydrofolate <=> Folate. Dihydrofolate + NAD+ <=> Folate + NADH + H+ (R02235, EC 1.5.1.3). Catalysed by dihydrofolate reductase: dhfr, zgc:153031.
- Folate => Tetrahydrofolate. Tetrahydrofolate + 2 NAD+ <=> Folate + 2 NADH + 2 H+ (R00937, EC 1.5.1.3). Catalysed by dihydrofolate reductase: dhfr, zgc:153031.
- Tetrahydrofolate <=> THF-L-glutamate. ATP + Tetrahydrofolate + L-Glutamate <=> ADP + Orthophosphate + THF-L-glutamate (R00942, EC 6.3.2.17). Catalysed by folylpolyglutamate synthase: 137608757, 137608806.
- Folate => Tetrahydrofolate. Tetrahydrofolate + 2 NADP+ <=> Folate + 2 NADPH + 2 H+ (R00940, EC 1.5.1.3). Catalysed by dihydrofolate reductase: dhfr, zgc:153031.
- Dihydrofolate <=> Folate. Dihydrofolate + NADP+ <=> Folate + NADPH + H+ (R02236, EC 1.5.1.3). Catalysed by dihydrofolate reductase: dhfr, zgc:153031.
- Enzyme N6-(dihydrolipoyl)lysine <=> Enzyme N6-(lipoyl)lysine. Enzyme N6-(dihydrolipoyl)lysine + NAD+ <=> Enzyme N6-(lipoyl)lysine + NADH + H+ (R07618, EC 1.8.1.4). Catalysed by dihydrolipoyl dehydrogenase: dldh (137593645).
- beta-Carotene => Retinal. beta-Carotene + Oxygen <=> 2 Retinal (R00032, EC 1.13.11.63). Catalysed by beta-carotene 15,15'-dioxygenase: bco1 (137587524), bco1l (137591552).
- Pyridoxal <=> Pyridoxal phosphate. Pyridoxal phosphate + H2O <=> Pyridoxal + Orthophosphate (R00173, EC 3.1.3.74). Catalysed by pyridoxal phosphatase: pdxp (137592364); pyridoxal phosphate phosphatase PHOSPHO2: phospho2 (137599467).
- Pyridoxal <=> Pyridoxal phosphate. ATP + Pyridoxal <=> ADP + Pyridoxal phosphate (R00174, EC 2.7.1.35). Catalysed by pyridoxine kinase: pdxkb (137603390), 137604955.
- L-Methionine => S-Adenosyl-L-methionine. Orthophosphate + Diphosphate + S-Adenosyl-L-methionine <=> ATP + L-Methionine + H2O (R00177, EC 2.5.1.6). Catalysed by S-adenosylmethionine synthetase: 137588496, mat2ab (137592047), mat1a (137603789), mat2b (137606356), mat2al (137608215), mat2aa (137608481).
- Nicotinate => Nicotinate D-ribonucleotide. Nicotinate D-ribonucleotide + Diphosphate + ADP + Orthophosphate <=> Nicotinate + 5-Phospho-alpha-D-ribose 1-diphosphate + ATP + H2O + H+ (R01724, EC 6.3.4.21). Catalysed by nicotinate phosphoribosyltransferase: naprt (137598868).
- Cob(I)alamin => Cobamide coenzyme. ATP + Cob(I)alamin <=> Triphosphate + Cobamide coenzyme (R01492, EC 2.5.1.17). Catalysed by cob(I)alamin adenosyltransferase: mmab.
- Pyridoxine <=> Pyridoxine phosphate. ATP + Pyridoxine <=> ADP + Pyridoxine phosphate (R01909, EC 2.7.1.35). Catalysed by pyridoxine kinase: pdxkb, 137604955.
- Pyridoxine <=> Pyridoxine phosphate. Pyridoxine + Orthophosphate <=> Pyridoxine phosphate + H2O (R01911, EC 3.1.3.74). Catalysed by pyridoxal phosphatase: pdxp; pyridoxal phosphate phosphatase PHOSPHO2: phospho2.
- Retinol <=> Retinal. Retinol + NAD+ <=> Retinal + NADH + H+ (R02124, EC 1.1.1.105). Catalysed by all-trans-retinol dehydrogenase (NAD+): 137612023.
- 3-(4-Hydroxyphenyl)pyruvate => Homogentisate. 3-(4-Hydroxyphenyl)pyruvate + Oxygen <=> Homogentisate + CO2 (R02521, EC 1.13.11.27). Catalysed by 4-hydroxyphenylpyruvate dioxygenase: hpda (137606768).
- L-Cysteine => [Enzyme]-S-sulfanylcysteine. [Enzyme]-cysteine + L-Cysteine <=> [Enzyme]-S-sulfanylcysteine + L-Alanine (R07460, EC 2.8.1.7). Catalysed by cysteine desulfurase: nfs1 (137595919).
- Retinol <=> Retinal. Retinol + NADP+ <=> Retinal + NADPH + H+ (R08379, EC 1.1.1.300). Catalysed by short-chain dehydrogenase/reductase 3: dhrs3b (137595991); retinol dehydrogenase 12: si:dkey-73n8.3 (137587783), zgc:112332 (137587827), si:ch211-107o10.3 (137594355), crdhl (137602054), rdh12 (137610827), 137614196; retinol dehydrogenase 13: 137588295.
- 7,8-Dihydrobiopterin => Tetrahydrobiopterin. Tetrahydrobiopterin + NADP+ <=> 7,8-Dihydrobiopterin + NADPH + H+ (R11765, EC 1.5.1.3). Catalysed by dihydrofolate reductase: dhfr, zgc:153031.
- THF-polyglutamate <=> THF-polyglutamate. ATP + THF-polyglutamate(n) + L-Glutamate <=> ADP + Orthophosphate + THF-polyglutamate(n+1) (R04241, EC 6.3.2.17). Catalysed by folylpolyglutamate synthase: 137608757, 137608806.
- THF-polyglutamate => Tetrahydrofolate. THF-polyglutamate + (n-1) H2O <=> Tetrahydrofolate + (n-1) L-Glutamate (R04242, EC 3.4.19.9). Catalysed by gamma-glutamyl hydrolase: gghl (137592891), 137614054, 137614055.

Modules complete in this genome:
- Ubiquinone biosynthesis, eukaryotes, 4-hydroxybenzoate + polyprenyl-PP => ubiquinone (M00128)
- Adenine ribonucleotide biosynthesis, IMP => ADP,ATP (M00049)
- Pyrimidine ribonucleotide biosynthesis, UMP => UDP/UTP,CDP/CTP (M00052)
- C1-unit interconversion, eukaryotes (M00141)
- Glutathione biosynthesis, glutamate => glutathione (M00118)
- Coenzyme A biosynthesis, pantothenate => CoA (M00120)
- Tetrahydrobiopterin biosynthesis, GTP => BH4 (M00842)
- Lipoic acid biosynthesis, eukaryotes, octanoyl-ACP => dihydrolipoyl-H (M00882)
- Lipoic acid biosynthesis, animals and bacteria, octanoyl-ACP => dihydrolipoyl-H => dihydrolipoyl-E2 (M00883)
- Molybdenum cofactor biosynthesis, GTP => molybdenum cofactor (M00880)
- NAD biosynthesis, tryptophan => quinolinate => NAD (M00912)
